GCA_002925905.1 (dienerlab/2026_strain_course): sorbitol biosynthesis II
Organism: an organism or community that the file does not name
7 reactions and 1 gene.

reaction | equation | compartment | EC | gene rule | PMID
rxn01107_c0: D-Glucono-1,5-lactone lactonohydrolase | H2O + Gluconolactone -> H+ + GLCN | cytosol | 3.1.1.17 | - | -
rxn01275_c0: ATP:D-Gluconate 6-phosphotransferase | ATP + GLCN -> H+ + ADP + 6-Phospho-D-gluconate | cytosol | 2.7.1.12 | PRDB01000004_1_429 | -
rxn01829_c0: L-Arabinono-1,5-lactone lactonohydrolase | H2O + L-Arabinono-1,5-lactone -> H+ + L-Arabinonate | cytosol | 3.1.1.17 | - | -
rxn02100_c0: L-Gulono-1,4-lactone lactonohydrolase | H2O + L-Gulonolactone <-> H+ + Gulonate | cytosol | 3.1.1.17 | - | -
rxn02663_c0: epsilon-Caprolactone lactonohydrolase | H2O + 2-Oxepanone -> H+ + 6-Hydroxyhexanoate | cytosol | 3.1.1.17 | - | -
rxn03275_c0: L-Dehydroascorbate lactonohydrolase | H2O + Dehydroascorbate -> 2,3-Dioxo-L-gulonate | cytosol | 3.1.1.17 | - | -
rxn12197_c0: gluconolactonase | H2O [cytosol] + Gluconolactone [cytosol] -> GLCN [cytosol] + H+ [extracellular space] | several | 3.1.1.17 | - | -